16bestgem Ectocarpus sp6 SP: NADPH repair (eukaryotes)
Organism: Ectocarpus
4 reactions and 6 genes.

- NADPH + H2O -> (R)-NADPHX in the cytosol. RXN-20456, no gene assigned.
- (R)-NADPHX -> (S)-NADPHX in the cytosol. (6R)-6beta-hydroxy-1,4,5,6-tetrahydronicotinamide-adenine-dinucleotide-phosphate 6-epimerase, encoded by (Ecto_sp6_S_contig97_18730_1) or (Ecto_sp6_S_contig7_15995_1) or (Ecto_sp6_S_contig61_14929_1) or (Ecto_sp6_S_contig7_15995_1 and Ecto_sp6_S_contig7_15994_1) or (Ecto_sp6_S_contig7_15994_1) or (Ecto_sp6_S_contig61_14929_1 and Ecto_sp6_S_contig41_11983_1).
- ATP + (S)-NADPHX -> NADPH + ADP + phosphate + H+ in the cytosol. (6S)-6beta-hydroxy-1,4,5,6-tetrahydronicotinamide-adenine-dinucleotide-phosphate hydro-lyase (ATP-hydrolysing; NADPH-forming), encoded by Ecto_sp6_S_contig33_9862_1.
- NADPH + H2O -> (S)-NADPHX in the cytosol. RXN-20457, no gene assigned.